bin22.fa_assembly.RAST.mdl (vicru93/Community-scale-metabolic-modelling-in-AD): Arginine and proline metabolism
Organism: an organism or community that the file does not name
17 reactions and 30 genes.
The model file names no subsystems; reactions are grouped by the subsystem or pathway that their identifiers have in BiGG, VMH, KEGG or MetaCyc, so a group may be only a fragment of its pathway.

1. N2-Acetyl-L-ornithine:2-oxoglutarate aminotransferase (rxn01637_c0), EC 2.6.1.11
   2-Oxoglutarate + N-Acetylornithine ⇌ L-Glutamate + 2-Acetamido-5-oxopentanoate  (cytosol)
   Genes: bin22.fa_assembly.RAST.CDS.1663 and bin22.fa_assembly.RAST.CDS.1663_mRNA
   Rhea 18052; KEGG R02283; MetaNetX MNXR95388

2. ATP:L-glutamate 5-phosphotransferase (rxn00179_c0), EC 2.7.2.11
   ATP + L-Glutamate → ADP + L-Glutamyl 5-phosphate  (cytosol)
   Genes: bin22.fa_assembly.RAST.CDS.2509
   Rhea 14880, 14878; KEGG R00239; MetaNetX MNXR100277

3. L-glutamate-5-semialdehyde:NADP+ 5-oxidoreductase (phosphorylating) (rxn02373_c0), EC 1.2.1.41
   NADPH + H+ + L-Glutamyl 5-phosphate → NADP + Phosphate + L-Glutamate5-semialdehyde  (cytosol)
   Genes: bin22.fa_assembly.RAST.CDS.2508_mRNA and bin22.fa_assembly.RAST.CDS.2290 and bin22.fa_assembly.RAST.CDS.2508 and bin22.fa_assembly.RAST.CDS.2290_mRNA
   Rhea 19544, 19543; KEGG R03313; MetaNetX MNXR99896

4. L-glutamate 5-semialdehyde dehydratase (spontaneous) (rxn02374_c0)
   L-Glutamate5-semialdehyde → H2O + H+ + 1-Pyrroline-5-carboxylate  (cytosol)
   Rhea 28237; KEGG R03314; MetaNetX MNXR99897, MNXR139188

5. L-Proline:NADP+ 5-oxidoreductase (rxn00931_c0), EC 1.5.1.2
   NADP + L-Proline ⇌ NADPH + 2 H+ + 1-Pyrroline-5-carboxylate  (cytosol)
   Genes: bin22.fa_assembly.RAST.CDS.1301 and bin22.fa_assembly.RAST.CDS.1301_mRNA
   Rhea 14107, 14111; KEGG R01251; MetaNetX MNXR139030, MNXR102302

6. L-Proline:NAD+ 5-oxidoreductase (rxn00929_c0), EC 1.5.1.2
   NAD + L-Proline ⇌ NADH + 2 H+ + 1-Pyrroline-5-carboxylate  (cytosol)
   Genes: bin22.fa_assembly.RAST.CDS.1301 and bin22.fa_assembly.RAST.CDS.1301_mRNA
   Rhea 14108; KEGG R01248; MetaNetX MNXR139029, MNXR102303

7. Acetyl-CoA:L-glutamate N-acetyltransferase (rxn00192_c0), EC 2.3.1.1
   Acetyl-CoA + L-Glutamate → CoA + H+ + N-Acetyl-L-glutamate  (cytosol)
   Genes: bin22.fa_assembly.RAST.CDS.2727 and bin22.fa_assembly.RAST.CDS.1052
   Rhea 24295; KEGG R00259; MetaNetX MNXR95259

8. N2-Acetyl-L-ornithine:L-glutamate N-acetyltransferase (rxn01636_c0), EC 2.3.1.35
   L-Glutamate + N-Acetylornithine ⇌ Ornithine + N-Acetyl-L-glutamate  (cytosol)
   Genes: bin22.fa_assembly.RAST.CDS.2727 and bin22.fa_assembly.RAST.CDS.1052
   Rhea 15350, 15352; KEGG R02282; MetaNetX MNXR102221

9. L-ornithine carboxy-lyase (putrescine-forming) (rxn00470_c0), EC 4.1.1.17
   Ornithine + H+ → CO2 + Putrescine  (cytosol)
   Genes: bin22.fa_assembly.RAST.CDS.2712
   Rhea 22967, 22965; KEGG R00670; MetaNetX MNXR102209

10. Carbamoyl-phosphate:L-ornithine carbamoyltransferase (rxn01019_c0), EC 2.1.3.3
   Ornithine + Carbamoylphosphate → Phosphate + H+ + Citrulline  (cytosol)
   Genes: bin22.fa_assembly.RAST.CDS.1662_mRNA and bin22.fa_assembly.RAST.CDS.1235_mRNA and bin22.fa_assembly.RAST.CDS.1235 and bin22.fa_assembly.RAST.CDS.1662
   Rhea 19516; KEGG R01398; MetaNetX MNXR102137, MNXR141874

11. ATP:N-acetyl-L-glutamate 5-phosphotransferase (rxn01917_c0), EC 2.7.2.8
   ATP + N-Acetyl-L-glutamate ⇌ ADP + n-acetylglutamyl-phosphate  (cytosol)
   Genes: bin22.fa_assembly.RAST.CDS.1664_mRNA and bin22.fa_assembly.RAST.CDS.1664
   Rhea 14632; KEGG R02649; MetaNetX MNXR95256

12. N-acetyl-L-glutamate-5-semialdehyde:NADP+ 5-oxidoreductase (phosphrylating) (rxn02465_c0), EC 1.2.1.38
   NADPH + H+ + n-acetylglutamyl-phosphate → NADP + Phosphate + 2-Acetamido-5-oxopentanoate  (cytosol)
   Genes: bin22.fa_assembly.RAST.CDS.2726_mRNA and bin22.fa_assembly.RAST.CDS.2726 and bin22.fa_assembly.RAST.CDS.2437_mRNA and bin22.fa_assembly.RAST.CDS.1051_mRNA and bin22.fa_assembly.RAST.CDS.1051 and bin22.fa_assembly.RAST.CDS.2437
   Rhea 21591; KEGG R03443; MetaNetX MNXR95530

13. L-arginine carboxy-lyase (agmatine-forming) (rxn00405_c0), EC 4.1.1.19
   L-Arginine + H+ → CO2 + Agmatine  (cytosol)
   Genes: bin22.fa_assembly.RAST.CDS.2712
   Rhea 17644; KEGG R00566; MetaNetX MNXR95940

14. Agmatine iminohydrolase (rxn01029_c0), EC 3.5.3.12
   H2O + Agmatine → NH3 + N-Carbamoylputrescine  (cytosol)
   Genes: bin22.fa_assembly.RAST.CDS.41_mRNA and bin22.fa_assembly.RAST.CDS.41
   Rhea 18040; KEGG R01416; MetaNetX MNXR95529

15. N-Carbamoylputrescine amidohydrolase (rxn00853_c0), EC 3.5.1.53
   H2O + 2 H+ + N-Carbamoylputrescine → CO2 + NH3 + Putrescine  (cytosol)
   Genes: bin22.fa_assembly.RAST.CDS.42_mRNA and bin22.fa_assembly.RAST.CDS.42
   Rhea 22285, 22287; KEGG R01152; MetaNetX MNXR96800

16. Urea-1-carboxylate amidohydrolase (rxn00002_c0), EC 3.5.1.54
   H2O + 3 H+ + Allophanate → 2 CO2 + 2 NH3  (cytosol)
   Genes: bin22.fa_assembly.RAST.CDS.2204 and bin22.fa_assembly.RAST.CDS.2204_mRNA
   Rhea 19030, 19032; KEGG R00005; MetaNetX MNXR95786

17. rxn05129 (rxn05129_c0)
   Phosphocreatine → Phosphate + Creatinine  (cytosol)
   KEGG R07420; MetaNetX MNXR111061